One subsystem of AGORA2 Helicobacter pylori CPY1124, a genome-scale metabolic model of Helicobacter pylori CPY1124, version 2.01: 7 reactions and 8 genes.
Reactions are grouped by the subsystem they have in other AGORA2 strains.

1. glutamate racemase, EC 5.1.1.3
   D-Glutamate <=> L-glutamate  (cytoplasm)
   Genes: 992013.3.675.peg

2. ATP:L-glutamate 1-phosphotransferase
   ATP + L-glutamate + H+ <=> ADP + L-Glutamyl 1-phosphate  (cytoplasm)
   Genes: AYS42_RS00405 or WP_000880016.1

3. Glutamine Synthetase, EC 6.3.1.2
   ATP + L-glutamate + Ammonium => ADP + L-glutamine + H+ + phosphate  (cytoplasm)
   Genes: 992013.3.635_18.peg

4. Glutamate Decarboxylase, EC 4.1.1.15
   L-glutamate + H+ => 4-Aminobutanoate + CO2  (cytoplasm)
   Genes: WP_001158556.1 or AYS42_RS02855

5. glutamate dehydrogenase (NADP), EC 1.4.1.4
   L-glutamate + H2O + NADP+ <=> 2-Oxoglutarate + H+ + NADPH + Ammonium  (cytoplasm)
   Genes: 992013.3.553_8.peg

6. 1-pyrroline-5-carboxylate dehydrogenase, EC 1.5.1.12
   1-Pyrroline-5-carboxylate + 2 H2O + NAD+ => L-glutamate + H+ + NADH  (cytoplasm)
   Genes: AYS42_RS00435

7. 1-pyrroline-5-carboxylate dehydrogenase, EC 1.5.1.12
   L-Glutamate 5-semialdehyde + H2O + NAD+ => L-glutamate + 2 H+ + NADH  (cytoplasm)
   Genes: AYS42_RS00435

Genes: AYS42_RS00405, WP_000880016.1, 992013.3.635_18.peg, WP_001158556.1, AYS42_RS02855, 992013.3.553_8.peg, 992013.3.675.peg, AYS42_RS00435

Subsystem: Glutamate metabolism